ABC transporters - Prochlorococcus marinus MIT 9301
KEGG pathway pmg02010
Organism: Prochlorococcus marinus MIT 9301 (Prokaryotes > Bacteria > Cyanobacteriota > Prochlorococcus)
The steps and any description are KEGG's general ones. This genome's genes are matched to them by orthology.
Class: Environmental Information Processing > Membrane transport

The ATP-binding cassette (ABC) transporters form one of the largest known protein families, and are widespread in bacteria, archaea, and eukaryotes. They couple ATP hydrolysis to active transport of a wide variety of substrates such as ions, sugars, lipids, sterols, peptides, proteins, and drugs. The structure of a prokaryotic ABC transporter usually consists of three components; typically two integral membrane proteins each having six transmembrane segments, two peripheral proteins that bind and hydrolyze ATP, and a periplasmic (or lipoprotein) substrate-binding protein. Many of the genes for the three components form operons as in fact observed in many bacterial and archaeal genomes. On the other hand, in a typical eukaryotic ABC transporter, the membrane spanning protein and the ATP-binding protein are fused, forming a multi-domain protein with the membrane-spanning domain (MSD) and the nucleotide-binding domain (NBD).

## Interactions and regulation (reference wiring, genes placed by orthology)
* Orthophosphate is linked to the complex of pstB + pstA + pstC + P9301_12391 [pstS]/P9301_07741 [pstS] (relation type not given).
* Orthophosphoric monoester is linked to the complex of phnC/P9301_07251 [phnC] + P9301_07241 [phnE]/P9301_12521 [phnE] + phnD/P9301_12511 [phnD] (relation type not given).
* Fe3+ is linked to the complex of potA + thiP + afuA (relation type not given).
* Lipopolysaccharide is linked to the complex of P9301_08241 [lptB] + P9301_15831 [lptG] (relation type not given).
* Urea is linked to the complex of livF + urtD + urtC + livH + P9301_08861 [urtA] (relation type not given).
* Phospholipid is linked to the complex of P9301_03141 [mlaF] + P9301_15101 [mlaE] + P9301_03131 [mlaD] (relation type not given).
* Manganese is linked to the complex of P9301_06281 [mntA] + P9301_06291 [mntB] + P9301_06271 [mntC] (relation type not given).
* Biotin is linked to P9301_09451 [bioY] (relation type not given).
* Biotin is linked to the complex of cbiQ + P9301_01421 [ecfA1] + P9301_09451 [bioY] + P9301_07191 [ecfA2] (relation type not given).

## Genes
* afuA (P9301_13611): putative iron ABC transporter, substrate binding protein [K02012]
* thiP (P9301_05161): putative iron ABC transporter [K02011]
* potA (P9301_08641): ABC transporter, ATP binding component, possibly iron transporter [K02010; EC 7.2.2.7]
* P9301_03131: possible ABC transporter [K02067]
* P9301_15101: possible transporter, membrane component [K02066]
* P9301_03141: possible ABC transporter, ATP binding component [K02065]
* P9301_12391: ABC transporter, substrate binding protein, phosphate [K02040]
* P9301_07741: ABC transporter, substrate binding protein, phosphate [K02040]
* pstC (P9301_07751): putative phosphate ABC transporter [K02037]
* pstA (P9301_07761): putative phosphate ABC transporter [K02038]
* pstB (P9301_07771): putative phosphate ABC transporter, ATP binding subunit [K02036; EC 7.3.2.1]
* phnD (P9301_07261): Putative phosphonate binding protein for ABC transporter [K02044]
* P9301_12511: Hypothetical protein [K02044]
* P9301_07241: putative phosphonate ABC transporter [K02042]
* P9301_12521: Hypothetical protein [K02042]
* P9301_07251: Putative phosphonate ABC transporter [K02041; EC 7.3.2.2]
* phnC (P9301_12501): Hypothetical protein [K02041; EC 7.3.2.2]
* P9301_08861: putative urea ABC transporter, substrate binding protein [K11959]
* livH (P9301_08851): putative urea ABC transporter [K11960]
* urtC (P9301_08841): putative membrane protein of urea ABC transport system [K11961]
* urtD (P9301_08831): putative ATP binding subunit of urea ABC transport system [K11962]
* livF (P9301_08821): Putative ATP-binding subunit of urea ABC transport system [K11963]
* P9301_06271: ABC transporter, substrate binding protein, possibly Mn [K11601]
* P9301_06291: ABC transporter component, possibly Mn transport [K11602]
* P9301_06281: ABC transporter, ATP binding domain, possibly Mn transporter [K11603; EC 7.2.2.5]
* P9301_09451: conserved hypothetical protein [K03523]
* cbiQ (P9301_04121): possible cobalt transport protein [K16785]
* P9301_01421: possible ABC transporter, ATP-binding component [K16786; EC 7.-.-.-]
* P9301_07191: possible ABC transporter, ATP-binding component [K16787; EC 7.-.-.-]
* P9301_15831: possible permease [K11720]
* P9301_08241: possible ABC transporter, ATP binding component [K06861; EC 7.5.2.5]
* P9301_09041: ABC transporter, multidrug efflux family [K18889]
* P9301_05871: putative multidrug efflux ABC transporter [K18890]
* P9301_00761: ABC transporter, ATP binding protein [K02471]
